Biosynthesis of vancomycin group antibiotics in Azorhizobium caulinodans (strain ATCC 43989 / DSM 5975 / ORS 571)
Subsystem of Path2Models BMID000000140621, a genome-scale metabolic model of Azorhizobium caulinodans (strain ATCC 43989 / DSM 5975 / ORS 571). It holds 1 reaction and 3 genes.
The model assigns no subsystems; reactions are grouped by the KEGG pathway of their KEGG reaction, so a group may be only a fragment of its pathway. Arrows are two-way because the pipeline did not curate directions.

1. dTDPglucose 4,6-hydro-lyase (MNXR5009_i), EC 4.2.1.46
   H2O + dTDP-4-dehydro-6-deoxy-alpha-D-glucose ⇌ dTDP-alpha-D-glucose  (intracellular)
   Genes: AZC_1571 or AZC_1833 or MetaCyc_GJF3_1857_MONOMER
   KEGG R06513

Genes: AZC_1571, AZC_1833, MetaCyc_GJF3_1857_MONOMER